Arginine and proline metabolism - Limosilactobacillus reuteri subsp. reuteri JCM 1112
KEGG pathway lrf00330
Organism: Limosilactobacillus reuteri subsp. reuteri JCM 1112 (Prokaryotes > Bacteria > Bacilli > Limosilactobacillus)
Genes are placed on KEGG's reference pathway by orthology. The organism may not use every step.
Class: Metabolism > Amino acid metabolism

## Proline biosynthesis, glutamate => proline (module M00015, partly present)
1) L-Glutamate => L-Glutamyl 5-phosphate. ATP + L-Glutamate <=> ADP + L-Glutamyl 5-phosphate (R00239, EC 2.7.2.11). Catalysed by glutamate 5-kinase: LAR_0335.
2) L-Glutamyl 5-phosphate => L-Glutamate 5-semialdehyde. Reaction R03313. No gene is listed for this step.
3) L-Glutamate 5-semialdehyde <=> (S)-1-Pyrroline-5-carboxylate. L-Glutamate 5-semialdehyde <=> (S)-1-Pyrroline-5-carboxylate + H2O (R03314). Non-enzymatic.
4) (S)-1-Pyrroline-5-carboxylate <=> L-Proline. L-Proline + NADP+ <=> (S)-1-Pyrroline-5-carboxylate + NADPH + H+ (R01251, EC 1.5.1.2). Catalysed by pyrroline-5-carboxylate reductase: LAR_0032, LAR_0333.

## Further reactions
(S)-1-Pyrroline-5-carboxylate <=> L-Proline. L-Proline + NAD+ <=> (S)-1-Pyrroline-5-carboxylate + NADH + H+ (R01248, EC 1.5.1.2). Catalysed by pyrroline-5-carboxylate reductase: LAR_0032, LAR_0333.
4-Guanidinobutanamide => 4-Guanidinobutanoate. 4-Guanidinobutanamide + H2O <=> 4-Guanidinobutanoate + Ammonia (R03180, EC 3.5.1.4). Catalysed by amidase: LAR_0813.
Creatinine => N-Methylhydantoin. Creatinine + H2O <=> N-Methylhydantoin + Ammonia (R02922, EC 3.5.4.21). Catalysed by cytosine/creatinine deaminase: LAR_0248.
L-1-Pyrroline-3-hydroxy-5-carboxylate => Hydroxyproline. Hydroxyproline + NAD+ <=> L-1-Pyrroline-3-hydroxy-5-carboxylate + NADH + H+ (R03291, EC 1.5.1.2). Catalysed by pyrroline-5-carboxylate reductase: LAR_0032, LAR_0333.
L-1-Pyrroline-3-hydroxy-5-carboxylate => Hydroxyproline. Hydroxyproline + NADP+ <=> L-1-Pyrroline-3-hydroxy-5-carboxylate + NADPH + H+ (R03293, EC 1.5.1.2). Catalysed by pyrroline-5-carboxylate reductase: LAR_0032, LAR_0333.
Peptide => L-Proline. Peptide + H2O <=> L-Proline + Peptide (R00135, EC 3.4.11.5). Catalysed by proline iminopeptidase: LAR_1539.
